Propanoate metabolism - Corynebacterium diphtheriae C7 (beta)
KEGG pathway cds00640
Organism: Corynebacterium diphtheriae C7 (beta) (Prokaryotes > Bacteria > Actinomycetota > Corynebacterium)
Genes are placed on KEGG's reference pathway by orthology. The organism may not use every step.
Class: Metabolism > Carbohydrate metabolism

Propanoyl-CoA metabolism, propanoyl-CoA => succinyl-CoA (module M00741, complete in this genome)
1. Propanoyl-CoA => (S)-Methylmalonyl-CoA. ATP + Propanoyl-CoA + HCO3- <=> ADP + Orthophosphate + (S)-Methylmalonyl-CoA (R01859, EC 6.4.1.3). Catalysed by propionyl-CoA carboxylase beta subunit: accD1 (CDC7B_0612), pccB1 (CDC7B_0615); acetyl-CoA/propionyl-CoA/long-chain acyl-CoA carboxylase, biotin carboxylase, biotin carboxyl carrier protein: accBC (CDC7B_0602); acyl-CoA carboxylase epsilon subunit: CDC7B_0611.
2. (S)-Methylmalonyl-CoA <=> (R)-Methylmalonyl-CoA. (R)-Methylmalonyl-CoA <=> (S)-Methylmalonyl-CoA (R02765, EC 5.1.99.1). Catalysed by methylmalonyl-CoA/ethylmalonyl-CoA epimerase: CDC7B_0975.
3. (R)-Methylmalonyl-CoA <=> Succinyl-CoA (R00833, EC 5.4.99.2). Catalysed by methylmalonyl-CoA mutase: sbm (CDC7B_1268), CDC7B_1269.

Further reactions
* (Z)-But-2-ene-1,2,3-tricarboxylate <=> (2S,3R)-3-Hydroxybutane-1,2,3-tricarboxylate. (2S,3R)-3-Hydroxybutane-1,2,3-tricarboxylate <=> (Z)-But-2-ene-1,2,3-tricarboxylate + H2O (R04425, EC 4.2.1.99). Catalysed by aconitate hydratase A / 2-methylisocitrate dehydratase: acn (CDC7B_1278).
* Propanoyl phosphate <=> Propanoyl-CoA. Propanoyl-CoA + Orthophosphate <=> Propanoyl phosphate + CoA (R00921, EC 2.3.1.8). Catalysed by phosphate acetyltransferase: pta (CDC7B_2005).
* 2-Oxobutanoate <=> Propanoyl-CoA. 2-Oxobutanoate + CoA <=> Propanoyl-CoA + Formate (R06987, EC 2.3.1.54). Catalysed by formate C-acetyltransferase: pflB (CDC7B_0326).
* Enzyme N6-(dihydrolipoyl)lysine => Enzyme N6-(lipoyl)lysine. Enzyme N6-(dihydrolipoyl)lysine + NAD+ <=> Enzyme N6-(lipoyl)lysine + NADH + H+ (R07618, EC 1.8.1.4). Catalysed by dihydrolipoyl dehydrogenase: lpd (CDC7B_0313).
* Propanoate <=> Propanoyl phosphate. ATP + Propanoate <=> ADP + Propanoyl phosphate (R01353, EC 2.7.2.1). Catalysed by acetate kinase: ackA (CDC7B_2004).
* Propenoyl-CoA => Propanoyl-CoA. Propanoyl-CoA + NADP+ <=> Propenoyl-CoA + NADPH + H+ (R00919, EC 1.3.1.-). Catalysed by acrylyl-CoA reductase (NADPH): CDC7B_1792.
* Acetyl-CoA => Malonyl-CoA. ATP + Acetyl-CoA + HCO3- <=> ADP + Orthophosphate + Malonyl-CoA (R00742, EC 6.4.1.2). Catalysed by acetyl-CoA/propionyl-CoA/long-chain acyl-CoA carboxylase, biotin carboxylase, biotin carboxyl carrier protein: accBC.
* Malonyl-CoA <=> Acetyl-CoA. Malonyl-CoA + Pyruvate <=> Acetyl-CoA + Oxaloacetate (R00353, EC 2.1.3.1). Catalysed by methylmalonyl-CoA carboxyltransferase 5S subunit: pycB (CDC7B_0689); methylmalonyl-CoA carboxyltransferase 12S subunit: accD2 (CDC7B_0690), CDC7B_0691; methylmalonyl-CoA carboxyltransferase 1.3S subunit: CDC7B_0692.
* (S)-Methylmalonyl-CoA <=> Propanoyl-CoA. (S)-Methylmalonyl-CoA + Pyruvate <=> Propanoyl-CoA + Oxaloacetate (R00930, EC 2.1.3.1). Catalysed by methylmalonyl-CoA carboxyltransferase 5S subunit: pycB.
* 2-Hydroxybutanoic acid <=> 2-Oxobutanoate. 2-Hydroxybutanoic acid + NAD+ <=> 2-Oxobutanoate + NADH + H+ (R01000, EC 1.1.1.27). Catalysed by L-lactate dehydrogenase: ldh1 (CDC7B_0371), ldh2 (CDC7B_2229).

Modules complete in this genome
* Propanoyl-CoA metabolism, propanoyl-CoA => succinyl-CoA (M00741)
